A KEGG organism pathway
Organism: Leucobacter allii (Prokaryotes > Bacteria > Actinomycetota > Leucobacter) (part 2 of 6)
Projected from a reference pathway through KEGG orthologs, so not all of it need apply to this organism.

Reaction sequence 14
4. N-Acetyl-alpha-D-glucosamine 1-phosphate <=> UDP-N-acetyl-alpha-D-glucosamine. UTP + N-Acetyl-alpha-D-glucosamine 1-phosphate <=> Diphosphate + UDP-N-acetyl-alpha-D-glucosamine (R00416, EC 2.7.7.23). Catalysed by bifunctional UDP-N-acetylglucosamine pyrophosphorylase / glucosamine-1-phosphate N-acetyltransferase: glmU.
5. UDP-N-acetyl-alpha-D-glucosamine <=> UDP-N-acetyl-3-(1-carboxyvinyl)-D-glucosamine. Phosphoenolpyruvate + UDP-N-acetyl-alpha-D-glucosamine <=> UDP-N-acetyl-3-(1-carboxyvinyl)-D-glucosamine + Orthophosphate (R00660, EC 2.5.1.7). Catalysed by UDP-N-acetylglucosamine 1-carboxyvinyltransferase: murA (MUN78_08285).
6. UDP-N-acetyl-3-(1-carboxyvinyl)-D-glucosamine <=> UDP-N-acetylmuramate. UDP-N-acetylmuramate + NAD+ <=> UDP-N-acetyl-3-(1-carboxyvinyl)-D-glucosamine + NADH + H+ (R03191, EC 1.3.1.98). Catalysed by UDP-N-acetylmuramate dehydrogenase: MUN78_13150. Alternatively: UDP-N-acetylmuramate + NADP+ <=> UDP-N-acetyl-3-(1-carboxyvinyl)-D-glucosamine + NADPH + H+ (R03192, EC 1.3.1.98). Catalysed by UDP-N-acetylmuramate dehydrogenase: MUN78_13150.

Reaction sequence 15
1. Acetyl-CoA + Oxaloacetate <=> Citrate. Reaction R00351 (MUN78_05405, MUN78_05350), as in step 1 of reaction sequence 1.
2. Citrate <=> cis-Aconitate. Reaction R01325 (acnA), as in step 2 of reaction sequence 1.
3. cis-Aconitate <=> Isocitrate. Reaction R01900 (acnA), as in step 2 of reaction sequence 1.
4. Isocitrate <=> Glyoxylate. Isocitrate <=> Succinate + Glyoxylate (R00479, EC 4.1.3.1). Catalysed by isocitrate/methylisocitrate lyase: MUN78_15145.
5. Acetyl-CoA + Glyoxylate <=> (S)-Malate. (S)-Malate + CoA <=> Acetyl-CoA + H2O + Glyoxylate (R00472, EC 2.3.3.9). Catalysed by malate synthase: aceB (MUN78_15140).
6. (S)-Malate <=> Oxaloacetate. Reaction R00342 (MUN78_09100), as in step 10 of reaction sequence 1.

Reaction sequence 16
1. L-Aspartate <=> 4-Phospho-L-aspartate. Reaction R00480 (MUN78_12750), as in step 1 of reaction sequence 7.
2. 4-Phospho-L-aspartate <=> L-Aspartate 4-semialdehyde. Reaction R02291 (MUN78_12745), as in step 2 of reaction sequence 7.
3. L-Aspartate 4-semialdehyde <=> L-Homoserine. L-Homoserine + NAD+ <=> L-Aspartate 4-semialdehyde + NADH + H+ (R01773, EC 1.1.1.3). Catalysed by homoserine dehydrogenase: MUN78_10510. Alternatively: L-Homoserine + NADP+ <=> L-Aspartate 4-semialdehyde + NADPH + H+ (R01775, EC 1.1.1.3). Catalysed by homoserine dehydrogenase: MUN78_10510.
4. L-Homoserine <=> O-Phospho-L-homoserine. ATP + L-Homoserine <=> ADP + O-Phospho-L-homoserine (R01771, EC 2.7.1.39). Catalysed by homoserine kinase: thrB (MUN78_10505).
5. O-Phospho-L-homoserine <=> L-Threonine. O-Phospho-L-homoserine + H2O <=> L-Threonine + Orthophosphate (R01466, EC 4.2.3.1). Catalysed by threonine synthase: thrC (MUN78_05545), MUN78_14870.

Reaction sequence 17
1. UDP <=> dUDP. Reaction R02018 (nrdE, nrdF), as in step 7 of reaction sequence 11.
2. dUDP <=> dUTP. Reaction R02331 (ndk), as in step 8 of reaction sequence 11.
3. dUTP <=> dUMP. dUTP + H2O <=> dUMP + Diphosphate (R02100, EC 3.6.1.23). Catalysed by dUTP diphosphatase: dut (MUN78_07275).
4. dUMP <=> dTMP. dUMP + 5,10-Methylenetetrahydrofolate <=> Dihydrofolate + dTMP (R02101, EC 2.1.1.45). Catalysed by thymidylate synthase: MUN78_05060.
5. dTMP <=> dTDP. ATP + dTMP <=> ADP + dTDP (R02094, EC 2.7.4.9). Catalysed by dTMP kinase: tmk (MUN78_12685).
6. dTDP <=> dTTP. ATP + dTDP <=> ADP + dTTP (R02093, EC 2.7.4.6). Catalysed by nucleoside-diphosphate kinase: ndk.

Reaction sequence 18
1. IMP <=> Xanthosine 5'-phosphate. IMP + NAD+ + H2O <=> Xanthosine 5'-phosphate + NADH + H+ (R01130, EC 1.1.1.205). Catalysed by IMP dehydrogenase: MUN78_03920.
2. Xanthosine 5'-phosphate <=> GMP. ATP + Xanthosine 5'-phosphate + Ammonia <=> AMP + Diphosphate + GMP (R01230, EC 6.3.5.2). Catalysed by GMP synthase (glutamine-hydrolysing): guaA (MUN78_03935), MUN78_07490. Alternatively: ATP + Xanthosine 5'-phosphate + L-Glutamine + H2O <=> AMP + Diphosphate + GMP + L-Glutamate (R01231, EC 6.3.5.2). Catalysed by GMP synthase (glutamine-hydrolysing): guaA, MUN78_07490.
3. GMP <=> GDP. ATP + GMP <=> ADP + GDP (R00332, EC 2.7.4.8). Catalysed by guanylate kinase: gmk (MUN78_07560).
4. GDP <=> GTP. ATP + GDP <=> ADP + GTP (R00330, EC 2.7.4.6). Catalysed by nucleoside-diphosphate kinase: ndk.

Reaction sequence 19
1. UMP <=> UDP. ATP + UMP <=> ADP + UDP (R00158, EC 2.7.4.22). Catalysed by uridylate kinase: pyrH (MUN78_08615).
2. UDP <=> UTP. ATP + UDP <=> ADP + UTP (R00156, EC 2.7.4.6). Catalysed by nucleoside-diphosphate kinase: ndk.
3. UTP <=> CTP. ATP + UTP + Ammonia <=> ADP + Orthophosphate + CTP (R00571, EC 6.3.4.2). Catalysed by CTP synthase: MUN78_02760. Alternatively: ATP + UTP + L-Glutamine + H2O <=> ADP + Orthophosphate + CTP + L-Glutamate (R00573, EC 6.3.4.2). Catalysed by CTP synthase: MUN78_02760.
4. CTP <=> CDP. ATP + CDP <=> ADP + CTP (R00570, EC 2.7.4.6). Catalysed by nucleoside-diphosphate kinase: ndk.

Reaction sequence 20
1. Pantothenate <=> D-4'-Phosphopantothenate. ATP + Pantothenate <=> ADP + D-4'-Phosphopantothenate (R03018, EC 2.7.1.33). Catalysed by type I pantothenate kinase: coaA (MUN78_03845).
2. D-4'-Phosphopantothenate <=> (R)-4'-Phosphopantothenoyl-L-cysteine. CTP + D-4'-Phosphopantothenate + L-Cysteine <=> CMP + Diphosphate + (R)-4'-Phosphopantothenoyl-L-cysteine (R04231, EC 6.3.2.5). Catalysed by phosphopantothenoylcysteine decarboxylase / phosphopantothenate---cysteine ligase: MUN78_08845.
3. (R)-4'-Phosphopantothenoyl-L-cysteine <=> Pantetheine 4'-phosphate. (R)-4'-Phosphopantothenoyl-L-cysteine <=> Pantetheine 4'-phosphate + CO2 (R03269, EC 4.1.1.36). Catalysed by phosphopantothenoylcysteine decarboxylase / phosphopantothenate---cysteine ligase: MUN78_08845.
4. Pantetheine 4'-phosphate <=> Dephospho-CoA. ATP + Pantetheine 4'-phosphate <=> Diphosphate + Dephospho-CoA (R03035, EC 2.7.7.3). Catalysed by pantetheine-phosphate adenylyltransferase: coaD (MUN78_08155).
5. Dephospho-CoA <=> CoA. ATP + Dephospho-CoA <=> ADP + CoA (R00130, EC 2.7.1.24). Catalysed by dephospho-CoA kinase: coaE (MUN78_06070).

Reaction sequence 21
1. L-Glutamate <=> 4-Aminobutanoate. L-Glutamate <=> 4-Aminobutanoate + CO2 (R00261, EC 4.1.1.15). Catalysed by glutamate decarboxylase: MUN78_00145.
2. 4-Aminobutanoate <=> Succinate semialdehyde. 4-Aminobutanoate + 2-Oxoglutarate <=> Succinate semialdehyde + L-Glutamate (R01648, EC 2.6.1.19). Catalysed by 4-aminobutyrate aminotransferase / (S)-3-amino-2-methylpropionate transaminase / 5-aminovalerate transaminase: gabT (MUN78_08205), MUN78_10345, MUN78_14770.
3. Succinate semialdehyde <=> Succinate. Succinate semialdehyde + NAD+ + H2O <=> Succinate + NADH + H+ (R00713, EC 1.2.1.16, 1.2.1.24). Catalysed by succinate-semialdehyde dehydrogenase / glutarate-semialdehyde dehydrogenase: MUN78_08200, MUN78_08675, MUN78_09525, MUN78_14440, MUN78_14775, MUN78_15995; succinate-semialdehyde dehydrogenase: MUN78_03375. Alternatively: Succinate semialdehyde + NADP+ + H2O <=> Succinate + NADPH + H+ (R00714, EC 1.2.1.16, 1.2.1.79). Catalysed by succinate-semialdehyde dehydrogenase / glutarate-semialdehyde dehydrogenase: MUN78_08200, MUN78_08675, MUN78_09525, MUN78_14440, MUN78_14775, MUN78_15995; succinate-semialdehyde dehydrogenase: MUN78_03375.

Reaction sequence 22
1. IMP <=> N6-(1,2-Dicarboxyethyl)-AMP. GTP + IMP + L-Aspartate <=> GDP + Orthophosphate + N6-(1,2-Dicarboxyethyl)-AMP (R01135, EC 6.3.4.4). Catalysed by adenylosuccinate synthase: MUN78_00180.
2. N6-(1,2-Dicarboxyethyl)-AMP <=> AMP. N6-(1,2-Dicarboxyethyl)-AMP <=> Fumarate + AMP (R01083, EC 4.3.2.2). Catalysed by adenylosuccinate lyase: purB.
3. AMP <=> ADP. ATP + AMP <=> 2 ADP (R00127, EC 2.7.4.3). Catalysed by adenylate kinase: MUN78_03780.
4. ADP <=> ATP. ATP + NDP <=> ADP + Nucleoside triphosphate (R00331, EC 2.7.4.6). Catalysed by nucleoside-diphosphate kinase: ndk.

Reaction sequence 23 (genes listed for only part of it)
1. L-Histidine <=> Urocanate. L-Histidine <=> Urocanate + Ammonia (R01168, EC 4.3.1.3). Catalysed by histidine ammonia-lyase: hutH (MUN78_04255).
2. Urocanate <=> 4-Imidazolone-5-propanoate. 4-Imidazolone-5-propanoate <=> Urocanate + H2O (R02914, EC 4.2.1.49). Catalysed by urocanate hydratase: MUN78_09865.
3. 4-Imidazolone-5-propanoate <=> N-Formimino-L-glutamate. 4-Imidazolone-5-propanoate + H2O <=> N-Formimino-L-glutamate (R02288, EC 3.5.2.7). Catalysed by imidazolonepropionase: MUN78_09870.
4. N-Formimino-L-glutamate <=> N-Formyl-L-glutamate. Reaction R02286. No gene is listed for this step.
5. N-Formyl-L-glutamate <=> L-Glutamate. Reaction R00525. No gene is listed for this step.
  Alternative to steps 4-5: N-Formimino-L-glutamate <=> L-Glutamate. N-Formimino-L-glutamate + H2O <=> L-Glutamate + Formamide (R02285, EC 3.5.3.8). Catalysed by formiminoglutamase: MUN78_04250.

Reaction sequence 24
1. Glycine + Lipoylprotein <=> [Protein]-S8-aminomethyldihydrolipoyllysine + CO2 (R03425, EC 1.4.4.2). Catalysed by glycine cleavage system P protein (glycine dehydrogenase): gcvP (MUN78_10610).
2. [Protein]-S8-aminomethyldihydrolipoyllysine + Tetrahydrofolate <=> Dihydrolipoylprotein + 5,10-Methylenetetrahydrofolate + Ammonia (R04125, EC 2.1.2.10). Catalysed by glycine cleavage system T protein (aminomethyltransferase): gcvT (MUN78_10605).
3. Dihydrolipoylprotein <=> Lipoylprotein. Dihydrolipoylprotein + NAD+ <=> Lipoylprotein + NADH + H+ (R03815, EC 1.8.1.4). Catalysed by dihydrolipoyl dehydrogenase: lpdA.
4. From the substrate of step 2: Glycine + Tetrahydrofolate <=> Ammonia + 5,10-Methylenetetrahydrofolate. Glycine + Tetrahydrofolate + NAD+ <=> 5,10-Methylenetetrahydrofolate + Ammonia + CO2 + NADH + H+ (R01221, EC 1.4.1.27). Catalysed by glycine cleavage system P protein (glycine dehydrogenase): gcvP; dihydrolipoyl dehydrogenase: lpdA; glycine cleavage system T protein (aminomethyltransferase): gcvT; glycine cleavage system H protein: gcvH (MUN78_10600).

Reaction sequence 25
1. 3-Methyl-2-oxobutanoic acid + Acetyl-CoA <=> alpha-Isopropylmalate. alpha-Isopropylmalate + CoA <=> Acetyl-CoA + 3-Methyl-2-oxobutanoic acid + H2O (R01213, EC 2.3.3.13). Catalysed by 2-isopropylmalate synthase: MUN78_05495, leuA (MUN78_07720).
2. alpha-Isopropylmalate => (2R,3S)-3-Isopropylmalate. alpha-Isopropylmalate <=> 2-Isopropylmaleate + H2O (R03968, EC 4.2.1.33). Catalysed by 3-isopropylmalate/(R)-2-methylmalate dehydratase large subunit: leuC (MUN78_08295); 3-isopropylmalate/(R)-2-methylmalate dehydratase small subunit: leuD (MUN78_08290). Then: (2R,3S)-3-Isopropylmalate <=> 2-Isopropylmaleate + H2O (R04001, EC 4.2.1.33). Catalysed by 3-isopropylmalate/(R)-2-methylmalate dehydratase large subunit: leuC; 3-isopropylmalate/(R)-2-methylmalate dehydratase small subunit: leuD.
3. (2R,3S)-3-Isopropylmalate <=> 4-Methyl-2-oxopentanoate. (2R,3S)-3-Isopropylmalate + NAD+ <=> (2S)-2-Isopropyl-3-oxosuccinate + NADH + H+ (R04426, EC 1.1.1.85). Catalysed by 3-isopropylmalate dehydrogenase: MUN78_05590, MUN78_11435. Then: 4-Methyl-2-oxopentanoate + CO2 <=> (2S)-2-Isopropyl-3-oxosuccinate (R01652). Non-enzymatic.

Reaction sequence 26
1. 3-Phospho-D-glycerate <=> 3-Phosphonooxypyruvate. 3-Phospho-D-glycerate + NAD+ <=> 3-Phosphonooxypyruvate + NADH + H+ (R01513, EC 1.1.1.95). Catalysed by D-3-phosphoglycerate dehydrogenase / 2-oxoglutarate reductase: MUN78_00915, MUN78_03270, MUN78_03525, serA (MUN78_05015), MUN78_14980.
2. 3-Phosphonooxypyruvate <=> O-Phospho-L-serine. O-Phospho-L-serine + 2-Oxoglutarate <=> 3-Phosphonooxypyruvate + L-Glutamate (R04173, EC 2.6.1.52). Catalysed by phosphoserine aminotransferase: serC (MUN78_12075).
3. O-Phospho-L-serine <=> L-Serine. O-Phospho-L-serine + H2O <=> L-Serine + Orthophosphate (R00582, EC 3.1.3.3). Catalysed by phosphoserine phosphatase: serB (MUN78_06515).

Reaction sequence 27
1. Dimethylallyl diphosphate + Isopentenyl diphosphate <=> Geranyl diphosphate. Dimethylallyl diphosphate + Isopentenyl diphosphate <=> Diphosphate + Geranyl diphosphate (R01658, EC 2.5.1.1). Catalysed by geranylgeranyl diphosphate synthase, type I: MUN78_05765; geranylgeranyl diphosphate synthase, type II: MUN78_15125.
2. Geranyl diphosphate + Isopentenyl diphosphate <=> trans,trans-Farnesyl diphosphate. Geranyl diphosphate + Isopentenyl diphosphate <=> Diphosphate + trans,trans-Farnesyl diphosphate (R02003, EC 2.5.1.10). Catalysed by geranylgeranyl diphosphate synthase, type I: MUN78_05765; geranylgeranyl diphosphate synthase, type II: MUN78_15125.
3. trans,trans-Farnesyl diphosphate + Isopentenyl diphosphate <=> Geranylgeranyl diphosphate. trans,trans-Farnesyl diphosphate + Isopentenyl diphosphate <=> Diphosphate + Geranylgeranyl diphosphate (R02061, EC 2.5.1.29). Catalysed by geranylgeranyl diphosphate synthase, type I: MUN78_05765; geranylgeranyl diphosphate synthase, type II: MUN78_15125.

Reaction sequence 28
1. L-Glutamate <=> L-Glutamyl 5-phosphate. ATP + L-Glutamate <=> ADP + L-Glutamyl 5-phosphate (R00239, EC 2.7.2.11). Catalysed by glutamate 5-kinase: proB (MUN78_06100).
2. L-Glutamyl 5-phosphate <=> L-Glutamate 5-semialdehyde. L-Glutamate 5-semialdehyde + Orthophosphate + NADP+ <=> L-Glutamyl 5-phosphate + NADPH + H+ (R03313, EC 1.2.1.41). Catalysed by glutamate-5-semialdehyde dehydrogenase: MUN78_06105.
3. L-Glutamate 5-semialdehyde <=> (S)-1-Pyrroline-5-carboxylate. L-Glutamate 5-semialdehyde <=> (S)-1-Pyrroline-5-carboxylate + H2O (R03314). Non-enzymatic.
4. (S)-1-Pyrroline-5-carboxylate <=> L-Proline. L-Proline + NADP+ <=> (S)-1-Pyrroline-5-carboxylate + NADPH + H+ (R01251, EC 1.5.1.2). Catalysed by pyrroline-5-carboxylate reductase: proC (MUN78_13465).

Reaction sequence 29
1. alpha-D-Glucose <=> alpha-D-Glucose 6-phosphate. Reaction R01786 (MUN78_12920), as in step 1 of reaction sequence 6.
2. alpha-D-Glucose 6-phosphate <=> D-Glucose 1-phosphate. D-Glucose 1-phosphate <=> alpha-D-Glucose 6-phosphate (R00959, EC 5.4.2.2). Catalysed by phosphoglucomutase: MUN78_13590.
3. D-Glucose 1-phosphate <=> UDP-glucose. UTP + D-Glucose 1-phosphate <=> Diphosphate + UDP-glucose (R00289, EC 2.7.7.9). Catalysed by UTP--glucose-1-phosphate uridylyltransferase: galU (MUN78_11980).

Reaction sequence 30
1. Carbamoyl phosphate + L-Ornithine <=> L-Citrulline. Carbamoyl phosphate + L-Ornithine <=> Orthophosphate + L-Citrulline (R01398, EC 2.1.3.3). Catalysed by ornithine carbamoyltransferase: argF (MUN78_02645).
2. L-Citrulline + L-Aspartate <=> N-(L-Arginino)succinate. ATP + L-Citrulline + L-Aspartate <=> AMP + Diphosphate + N-(L-Arginino)succinate (R01954, EC 6.3.4.5). Catalysed by argininosuccinate synthase: argG (MUN78_09095).
3. N-(L-Arginino)succinate <=> L-Arginine + Fumarate. N-(L-Arginino)succinate <=> Fumarate + L-Arginine (R01086, EC 4.3.2.1). Catalysed by argininosuccinate lyase: argH (MUN78_02650).

Reaction sequence 31
1. D-Fructose 6-phosphate <=> D-Mannose 6-phosphate. D-Mannose 6-phosphate <=> D-Fructose 6-phosphate (R00772, EC 5.3.1.8). Catalysed by mannose-6-phosphate isomerase: manA (MUN78_02430).
2. D-Mannose 6-phosphate <=> D-Mannose 1-phosphate (R01818, EC 5.4.2.8). Catalysed by phosphomannomutase: MUN78_01715.
3. D-Mannose 1-phosphate <=> GDP-mannose. GTP + D-Mannose 1-phosphate <=> Diphosphate + GDP-mannose (R00885, EC 2.7.7.13). Catalysed by mannose-1-phosphate guanylyltransferase: MUN78_01650.

Reaction sequence 32
1. L-Proline <=> (S)-1-Pyrroline-5-carboxylate. L-Proline + Quinone <=> (S)-1-Pyrroline-5-carboxylate + Hydroquinone (R01253, EC 1.5.5.2). Catalysed by RHH-type transcriptional regulator, proline utilization regulon repressor / proline dehydrogenase / delta 1-pyrroline-5-carboxylate dehydrogenase: MUN78_16340.
2. (S)-1-Pyrroline-5-carboxylate <=> L-Glutamate 5-semialdehyde. L-Glutamate 5-semialdehyde <=> (S)-1-Pyrroline-5-carboxylate + H2O (R03314). Non-enzymatic.
3. L-Glutamate 5-semialdehyde <=> L-Glutamate. L-Glutamate 5-semialdehyde + NADP+ + H2O <=> L-Glutamate + NADPH + H+ (R13148, EC 1.2.1.88). Catalysed by RHH-type transcriptional regulator, proline utilization regulon repressor / proline dehydrogenase / delta 1-pyrroline-5-carboxylate dehydrogenase: MUN78_16340.

Reaction sequence 33
1. UDP-glucose <=> UDP-alpha-D-galactose (R00291, EC 5.1.3.2). Catalysed by UDP-glucose 4-epimerase: galE (MUN78_02210).
2. UDP-alpha-D-galactose <=> UDP-alpha-D-galactofuranose (R00505, EC 5.4.99.9). Catalysed by UDP-galactopyranose mutase: glf (MUN78_02400).

Reaction sequence 34 (genes listed for only part of it)
1. Palmitoyl-CoA <=> trans-Hexadec-2-enoyl-CoA. Palmitoyl-CoA + FAD <=> trans-Hexadec-2-enoyl-CoA + FADH2 (R01279, EC 1.3.3.6). Catalysed by acyl-CoA oxidase: MUN78_11660.
2. trans-Hexadec-2-enoyl-CoA <=> (S)-3-Hydroxyhexadecanoyl-CoA. (S)-3-Hydroxyhexadecanoyl-CoA <=> trans-Hexadec-2-enoyl-CoA + H2O (R04738, EC 4.2.1.17). Catalysed by enoyl-CoA hydratase: MUN78_05360.
3. (S)-3-Hydroxyhexadecanoyl-CoA <=> 3-Oxopalmitoyl-CoA. Reaction R04737. No gene is listed for this step.
4. 3-Oxopalmitoyl-CoA <=> Tetradecanoyl-CoA + Acetyl-CoA. Tetradecanoyl-CoA + Acetyl-CoA <=> CoA + 3-Oxopalmitoyl-CoA (R03991, EC 2.3.1.16). Catalysed by acetyl-CoA acyltransferase: MUN78_07245.
5. Tetradecanoyl-CoA <=> trans-Tetradec-2-enoyl-CoA. Tetradecanoyl-CoA + FAD <=> trans-Tetradec-2-enoyl-CoA + FADH2 (R03990, EC 1.3.3.6). Catalysed by acyl-CoA oxidase: MUN78_11660.
6. trans-Tetradec-2-enoyl-CoA <=> (S)-3-Hydroxytetradecanoyl-CoA. (S)-3-Hydroxytetradecanoyl-CoA <=> trans-Tetradec-2-enoyl-CoA + H2O (R04740, EC 4.2.1.17). Catalysed by enoyl-CoA hydratase: MUN78_05360.
7. (S)-3-Hydroxytetradecanoyl-CoA <=> 3-Oxotetradecanoyl-CoA. Reaction R04739. No gene is listed for this step.
8. 3-Oxotetradecanoyl-CoA <=> Lauroyl-CoA + Acetyl-CoA. Lauroyl-CoA + Acetyl-CoA <=> CoA + 3-Oxotetradecanoyl-CoA (R03858, EC 2.3.1.16). Catalysed by acetyl-CoA acyltransferase: MUN78_07245.
9. Lauroyl-CoA <=> 2-trans-Dodecenoyl-CoA. Lauroyl-CoA + FAD <=> 2-trans-Dodecenoyl-CoA + FADH2 (R03857, EC 1.3.3.6). Catalysed by acyl-CoA oxidase: MUN78_11660.
10. 2-trans-Dodecenoyl-CoA <=> (S)-3-Hydroxydodecanoyl-CoA. (S)-3-Hydroxydodecanoyl-CoA <=> 2-trans-Dodecenoyl-CoA + H2O (R04170, EC 4.2.1.17). Catalysed by enoyl-CoA hydratase: MUN78_05360.
11. (S)-3-Hydroxydodecanoyl-CoA <=> 3-Oxododecanoyl-CoA. Reaction R04741. No gene is listed for this step.
12. 3-Oxododecanoyl-CoA <=> Decanoyl-CoA + Acetyl-CoA. Decanoyl-CoA + Acetyl-CoA <=> CoA + 3-Oxododecanoyl-CoA (R04742, EC 2.3.1.16). Catalysed by acetyl-CoA acyltransferase: MUN78_07245.
13. Decanoyl-CoA <=> trans-Dec-2-enoyl-CoA. Decanoyl-CoA + FAD <=> trans-Dec-2-enoyl-CoA + FADH2 (R04754, EC 1.3.3.6). Catalysed by acyl-CoA oxidase: MUN78_11660.
14. trans-Dec-2-enoyl-CoA <=> (S)-Hydroxydecanoyl-CoA. (S)-Hydroxydecanoyl-CoA <=> trans-Dec-2-enoyl-CoA + H2O (R04744, EC 4.2.1.17). Catalysed by enoyl-CoA hydratase: MUN78_05360.
15. (S)-Hydroxydecanoyl-CoA <=> 3-Oxodecanoyl-CoA. Reaction R04743. No gene is listed for this step.
16. 3-Oxodecanoyl-CoA <=> Octanoyl-CoA + Acetyl-CoA. Octanoyl-CoA + Acetyl-CoA <=> CoA + 3-Oxodecanoyl-CoA (R03778, EC 2.3.1.16). Catalysed by acetyl-CoA acyltransferase: MUN78_07245.
17. Octanoyl-CoA <=> trans-Oct-2-enoyl-CoA. Octanoyl-CoA + FAD <=> trans-Oct-2-enoyl-CoA + FADH2 (R03777, EC 1.3.3.6). Catalysed by acyl-CoA oxidase: MUN78_11660.
18. trans-Oct-2-enoyl-CoA <=> (S)-3-Hydroxyoctanoyl-CoA. (S)-3-Hydroxyoctanoyl-CoA <=> trans-Oct-2-enoyl-CoA + H2O (R04746, EC 4.2.1.17). Catalysed by enoyl-CoA hydratase: MUN78_05360.
19. (S)-3-Hydroxyoctanoyl-CoA <=> 3-Oxooctanoyl-CoA. Reaction R04745. No gene is listed for this step.
20. 3-Oxooctanoyl-CoA <=> Hexanoyl-CoA + Acetyl-CoA. Hexanoyl-CoA + Acetyl-CoA <=> CoA + 3-Oxooctanoyl-CoA (R04747, EC 2.3.1.16). Catalysed by acetyl-CoA acyltransferase: MUN78_07245.
21. Hexanoyl-CoA <=> trans-Hex-2-enoyl-CoA. Hexanoyl-CoA + FAD <=> trans-Hex-2-enoyl-CoA + FADH2 (R04751, EC 1.3.3.6). Catalysed by acyl-CoA oxidase: MUN78_11660.
22. trans-Hex-2-enoyl-CoA <=> (S)-Hydroxyhexanoyl-CoA. (S)-Hydroxyhexanoyl-CoA <=> trans-Hex-2-enoyl-CoA + H2O (R04749, EC 4.2.1.17). Catalysed by enoyl-CoA hydratase: MUN78_05360.
23. (S)-Hydroxyhexanoyl-CoA <=> 3-Oxohexanoyl-CoA. Reaction R04748. No gene is listed for this step.
24. 3-Oxohexanoyl-CoA <=> Butanoyl-CoA + Acetyl-CoA. Acetyl-CoA + Butanoyl-CoA <=> CoA + 3-Oxohexanoyl-CoA (R01177, EC 2.3.1.16, 2.3.1.9). Catalysed by acetyl-CoA C-acetyltransferase: MUN78_00820; acetyl-CoA acyltransferase: MUN78_07245.
25. Butanoyl-CoA <=> Crotonoyl-CoA. Butanoyl-CoA + FAD <=> FADH2 + Crotonoyl-CoA (R01175, EC 1.3.3.6). Catalysed by acyl-CoA oxidase: MUN78_11660.
26. Crotonoyl-CoA <=> (S)-3-Hydroxybutanoyl-CoA. (S)-3-Hydroxybutanoyl-CoA <=> Crotonoyl-CoA + H2O (R03026, EC 4.2.1.17). Catalysed by enoyl-CoA hydratase: MUN78_05360.
27. (S)-3-Hydroxybutanoyl-CoA <=> Acetoacetyl-CoA. Reaction R01975. No gene is listed for this step.
28. Acetoacetyl-CoA <=> Acetyl-CoA. Reaction R00238 (MUN78_00820, MUN78_07245), as in step 1 of reaction sequence 13.

Reaction sequence 35 (genes listed for only part of it)
1. GTP <=> Formamidopyrimidine nucleoside triphosphate. GTP + H2O <=> Formamidopyrimidine nucleoside triphosphate (R00428, EC 3.5.4.16). Catalysed by GTP cyclohydrolase IA: folE (MUN78_00745).
2. Formamidopyrimidine nucleoside triphosphate <=> 2,5-Diaminopyrimidine nucleoside triphosphate. Formamidopyrimidine nucleoside triphosphate + H2O <=> 2,5-Diaminopyrimidine nucleoside triphosphate + Formate (R05046, EC 3.5.4.16). Catalysed by GTP cyclohydrolase IA: folE.
3. 2,5-Diaminopyrimidine nucleoside triphosphate <=> 2,5-Diamino-6-(5'-triphosphoryl-3',4'-trihydroxy-2'-oxopentyl)-amino-4-oxopyrimidine (R05048, EC 3.5.4.16). Catalysed by GTP cyclohydrolase IA: folE.
4. 2,5-Diamino-6-(5'-triphosphoryl-3',4'-trihydroxy-2'-oxopentyl)-amino-4-oxopyrimidine <=> 7,8-Dihydroneopterin 3'-triphosphate. 7,8-Dihydroneopterin 3'-triphosphate + H2O <=> 2,5-Diamino-6-(5'-triphosphoryl-3',4'-trihydroxy-2'-oxopentyl)-amino-4-oxopyrimidine (R04639, EC 3.5.4.16). Catalysed by GTP cyclohydrolase IA: folE.
5. 7,8-Dihydroneopterin 3'-triphosphate <=> Dihydroneopterin phosphate. Reaction R04638. No gene is listed for this step.
6. Dihydroneopterin phosphate <=> 7,8-Dihydroneopterin. Reaction R04621. No gene is listed for this step.
7. 7,8-Dihydroneopterin <=> 6-(Hydroxymethyl)-7,8-dihydropterin. 7,8-Dihydroneopterin <=> Glycolaldehyde + 6-(Hydroxymethyl)-7,8-dihydropterin (R03504, EC 4.1.2.25). Catalysed by 7,8-dihydroneopterin aldolase/epimerase/oxygenase: folB (MUN78_11320).
8. 6-(Hydroxymethyl)-7,8-dihydropterin <=> 6-Hydroxymethyl-7,8-dihydropterin diphosphate. ATP + 6-(Hydroxymethyl)-7,8-dihydropterin <=> AMP + 6-Hydroxymethyl-7,8-dihydropterin diphosphate (R03503, EC 2.7.6.3). Catalysed by 2-amino-4-hydroxy-6-hydroxymethyldihydropteridine diphosphokinase: folK (MUN78_11315).
9. From the product of step 7: 6-(Hydroxymethyl)-7,8-dihydropterin <=> Dihydropteroate. Reaction R03066. No gene is listed for this step.
10. From the product of step 8: 6-Hydroxymethyl-7,8-dihydropterin diphosphate <=> Dihydropteroate. Reaction R03067. No gene is listed for this step.
11. Dihydropteroate <=> Dihydrofolate. ATP + Dihydropteroate + L-Glutamate <=> ADP + Orthophosphate + Dihydrofolate (R02237, EC 6.3.2.12, 6.3.2.17). Catalysed by dihydrofolate synthase / folylpolyglutamate synthase: MUN78_06700.
12. Dihydrofolate <=> Tetrahydrofolate. Tetrahydrofolate + NAD+ <=> Dihydrofolate + NADH + H+ (R00936, EC 1.5.1.3). Catalysed by dihydrofolate reductase: MUN78_05065. Alternatively: Tetrahydrofolate + NADP+ <=> Dihydrofolate + NADPH + H+ (R00939, EC 1.5.1.3). Catalysed by dihydrofolate reductase: MUN78_05065.

Reaction sequence 36 (genes listed for only part of it)
1. L-Glutamate <=> L-Glutamyl-tRNA(Glu). tRNA(Glu) + L-Glutamate + ATP <=> L-Glutamyl-tRNA(Glu) + Diphosphate + AMP (R05578, EC 6.1.1.17). Catalysed by glutamyl-tRNA synthetase: gluQRS (MUN78_06180).
2. L-Glutamyl-tRNA(Glu) <=> (S)-4-Amino-5-oxopentanoate. Reaction R04109 (MUN78_12645), as in step 1 of reaction sequence 10.
3. (S)-4-Amino-5-oxopentanoate <=> 5-Aminolevulinate. Reaction R02272 (MUN78_12285, MUN78_12610), as in step 2 of reaction sequence 10.
4. 5-Aminolevulinate <=> Porphobilinogen. Reaction R00036 (hemB), as in step 3 of reaction sequence 10.
5. Porphobilinogen <=> Hydroxymethylbilane. Reaction R00084 (hemC), as in step 4 of reaction sequence 10.
6. Hydroxymethylbilane <=> Uroporphyrinogen III. Reaction R03165 (MUN78_00030), as in step 5 of reaction sequence 10.
7. Uroporphyrinogen III <=> Coproporphyrinogen III. Reaction R03197 (hemE), as in step 6 of reaction sequence 10.
8. Coproporphyrinogen III <=> Protoporphyrinogen IX. Reaction R03220 or R06895. No gene is listed for this step.
9. Protoporphyrinogen IX <=> Protoporphyrin. Protoporphyrinogen IX + 3 Oxygen <=> Protoporphyrin + 3 Hydrogen peroxide (R03222, EC 1.3.3.4). Catalysed by protoporphyrinogen/coproporphyrinogen III oxidase: MUN78_12630.
10. Protoporphyrin <=> Heme. Protoporphyrin + Fe2+ <=> Heme + 2 H+ (R00310, EC 4.98.1.1). Catalysed by protoporphyrin/coproporphyrin ferrochelatase: MUN78_07520.

Reaction sequence 37 (genes listed for only part of it)
1. GTP <=> 2,5-Diamino-6-(5-phospho-D-ribosylamino)pyrimidin-4(3H)-one. GTP + 4 H2O <=> Formate + 2,5-Diamino-6-(5-phospho-D-ribosylamino)pyrimidin-4(3H)-one + 2 Orthophosphate (R00425, EC 3.5.4.25). Catalysed by GTP cyclohydrolase II: MUN78_09915; 3,4-dihydroxy 2-butanone 4-phosphate synthase / GTP cyclohydrolase II: ribA (MUN78_00255).
2. 2,5-Diamino-6-(5-phospho-D-ribosylamino)pyrimidin-4(3H)-one <=> 5-Amino-6-(5'-phosphoribosylamino)uracil. 2,5-Diamino-6-(5-phospho-D-ribosylamino)pyrimidin-4(3H)-one + H2O <=> 5-Amino-6-(5'-phosphoribosylamino)uracil + Ammonia (R03459, EC 3.5.4.26). Catalysed by diaminohydroxyphosphoribosylaminopyrimidine deaminase / 5-amino-6-(5-phosphoribosylamino)uracil reductase: ribD (MUN78_00265).
3. 5-Amino-6-(5'-phosphoribosylamino)uracil <=> 5-Amino-6-(5'-phospho-D-ribitylamino)uracil. 5-Amino-6-(5'-phospho-D-ribitylamino)uracil + NADP+ <=> 5-Amino-6-(5'-phosphoribosylamino)uracil + NADPH + H+ (R03458, EC 1.1.1.193). Catalysed by diaminohydroxyphosphoribosylaminopyrimidine deaminase / 5-amino-6-(5-phosphoribosylamino)uracil reductase: ribD.
4. 5-Amino-6-(5'-phospho-D-ribitylamino)uracil <=> 5-Amino-6-(1-D-ribitylamino)uracil. Reaction R07280. No gene is listed for this step.
5. New starting compound: D-Ribulose 5-phosphate <=> L-3,4-Dihydroxybutan-2-one 4-phosphate. D-Ribulose 5-phosphate <=> L-3,4-Dihydroxybutan-2-one 4-phosphate + Formate (R07281, EC 4.1.99.12). Catalysed by 3,4-dihydroxy 2-butanone 4-phosphate synthase / GTP cyclohydrolase II: ribA.
6. 5-Amino-6-(1-D-ribitylamino)uracil + L-3,4-Dihydroxybutan-2-one 4-phosphate <=> 6,7-Dimethyl-8-(D-ribityl)lumazine. 5-Amino-6-(1-D-ribitylamino)uracil + L-3,4-Dihydroxybutan-2-one 4-phosphate <=> 6,7-Dimethyl-8-(D-ribityl)lumazine + 2 H2O + Orthophosphate (R04457, EC 2.5.1.78). Catalysed by 6,7-dimethyl-8-ribityllumazine synthase: ribH (MUN78_00250).
7. 6,7-Dimethyl-8-(D-ribityl)lumazine <=> Riboflavin. 2 6,7-Dimethyl-8-(D-ribityl)lumazine <=> Riboflavin + 5-Amino-6-(1-D-ribitylamino)uracil (R00066, EC 2.5.1.9). Catalysed by riboflavin synthase: MUN78_00260.
8. Riboflavin <=> FMN. ATP + Riboflavin <=> ADP + FMN (R00549, EC 2.7.1.26). Catalysed by riboflavin kinase / FMN adenylyltransferase: MUN78_02440.
9. FMN <=> FAD. ATP + FMN <=> Diphosphate + FAD (R00161, EC 2.7.7.2). Catalysed by riboflavin kinase / FMN adenylyltransferase: MUN78_02440.

Reaction sequence 38 (genes listed for only part of it)
1. L-Aspartate <=> 4-Phospho-L-aspartate. Reaction R00480 (MUN78_12750), as in step 1 of reaction sequence 7.
2. 4-Phospho-L-aspartate <=> L-Aspartate 4-semialdehyde. Reaction R02291 (MUN78_12745), as in step 2 of reaction sequence 7.
3. L-Aspartate 4-semialdehyde <=> L-Homoserine. Reaction R01773 (MUN78_10510), as in step 3 of reaction sequence 16. Alternatively: Reaction R01775 (MUN78_10510), as in step 3 of reaction sequence 16.
4. L-Homoserine <=> O-Succinyl-L-homoserine. Succinyl-CoA + L-Homoserine <=> CoA + O-Succinyl-L-homoserine (R01777, EC 2.3.1.46). Catalysed by homoserine O-acetyltransferase/O-succinyltransferase: MUN78_04230.
5. O-Succinyl-L-homoserine <=> L-Cystathionine. Reaction R03260. No gene is listed for this step.
6. From the product of step 3: L-Homoserine <=> O-Phospho-L-homoserine. Reaction R01771 (thrB), as in step 4 of reaction sequence 16.
7. O-Phospho-L-homoserine <=> L-Cystathionine. Reaction R13363. No gene is listed for this step.
8. L-Cystathionine <=> L-Homocysteine. L-Cystathionine + H2O <=> L-Homocysteine + Ammonia + Pyruvate (R01286, EC 4.4.1.13). Catalysed by cysteine-S-conjugate beta-lyase: MUN78_11200, MUN78_13125.
9. L-Homocysteine <=> L-Methionine. 5-Methyltetrahydropteroyltri-L-glutamate + L-Homocysteine <=> Tetrahydropteroyltri-L-glutamate + L-Methionine (R04405, EC 2.1.1.14). Catalysed by 5-methyltetrahydropteroyltriglutamate--homocysteine methyltransferase: MUN78_00410, metE (MUN78_05200).

Reaction sequence 39 (genes listed for only part of it)
1. Chorismate <=> Isochorismate (R01717, EC 5.4.4.2). Catalysed by isochorismate synthase: MUN78_13825.
2. Isochorismate <=> 2-Succinyl-5-enolpyruvyl-6-hydroxy-3-cyclohexene-1-carboxylate. Isochorismate + 2-Oxoglutarate <=> 2-Succinyl-5-enolpyruvyl-6-hydroxy-3-cyclohexene-1-carboxylate + CO2 (R08165, EC 2.2.1.9). Catalysed by 2-succinyl-5-enolpyruvyl-6-hydroxy-3-cyclohexene-1-carboxylate synthase: menD (MUN78_13850).
3. 2-Succinyl-5-enolpyruvyl-6-hydroxy-3-cyclohexene-1-carboxylate <=> (1R,6R)-6-Hydroxy-2-succinylcyclohexa-2,4-diene-1-carboxylate. Reaction R08166. No gene is listed for this step.
4. (1R,6R)-6-Hydroxy-2-succinylcyclohexa-2,4-diene-1-carboxylate <=> 2-Succinylbenzoate. 2-Succinylbenzoate + H2O <=> (1R,6R)-6-Hydroxy-2-succinylcyclohexa-2,4-diene-1-carboxylate (R04031, EC 4.2.1.113). Catalysed by o-succinylbenzoate synthase: MUN78_00770.
5. 2-Succinylbenzoate <=> 2-Succinylbenzoyl-CoA. ATP + 2-Succinylbenzoate + CoA <=> AMP + Diphosphate + 2-Succinylbenzoyl-CoA (R04030, EC 6.2.1.26). Catalysed by o-succinylbenzoate---CoA ligase: MUN78_13885.
6. 2-Succinylbenzoyl-CoA <=> 1,4-Dihydroxy-2-naphthoyl-CoA. 2-Succinylbenzoyl-CoA <=> 1,4-Dihydroxy-2-naphthoyl-CoA + H2O (R07263, EC 4.1.3.36). Catalysed by naphthoate synthase: MUN78_00780, MUN78_12300.
7. 1,4-Dihydroxy-2-naphthoyl-CoA <=> 1,4-Dihydroxy-2-naphthoate. Reaction R07262. No gene is listed for this step.
8. 1,4-Dihydroxy-2-naphthoate + all-trans-Polyprenyl diphosphate <=> Demethylmenaquinol. all-trans-Polyprenyl diphosphate + 1,4-Dihydroxy-2-naphthoate <=> Demethylmenaquinol + Diphosphate + CO2 (R10757, EC 2.5.1.74). Catalysed by 1,4-dihydroxy-2-naphthoate polyprenyltransferase: MUN78_13880.
9. Demethylmenaquinol <=> Menaquinol. Demethylmenaquinol + S-Adenosyl-L-methionine <=> Menaquinol + S-Adenosyl-L-homocysteine (R09736, EC 2.1.1.163). Catalysed by demethylmenaquinone methyltransferase / 2-methoxy-6-polyprenyl-1,4-benzoquinol methylase: MUN78_13815.

This pathway is Metabolic pathways - Leucobacter allii.
KEGG pathway lall01100
